LactisFULLWOGlycolysis (SystemsBioinformatics/ecmtool): glycerol degradation I
Organism: an organism or community that the file does not name
1 reaction.
The model file names no subsystems; reactions are grouped by the subsystem or pathway that their identifiers have in BiGG, VMH, KEGG or MetaCyc, so a group may be only a fragment of its pathway.

Boundary reactions, extracellular space, closed by default: Glycerol.